A KEGG organism pathway
Organism: Geobacter sp. FeAm09 (Prokaryotes > Bacteria > Thermodesulfobacteriota > Geobacter)
The steps and any description are KEGG's general ones. This genome's genes are matched to them by orthology.

[Genes]
alr (FO488_04010): alanine racemase [K01775; EC 5.1.1.1]
FO488_01630: UDP-N-acetylmuramoyl-tripeptide--D-alanyl-D-alanine ligase [K01929; EC 6.3.2.10]
FO488_01625: phospho-N-acetylmuramoyl-pentapeptide-transferase [K01000; EC 2.7.8.13]
murG (FO488_01610): undecaprenyldiphospho-muramoylpentapeptide beta-N-acetylglucosaminyltransferase [K02563; EC 2.4.1.227]
FO488_11120: hypothetical protein [K18353]

The pathway described above: Vancomycin resistance - Geobacter sp. FeAm09
KEGG pathway gef01502
Class: Human Diseases > Drug resistance: antimicrobial
